AGORA2 Salmonella enterica subsp enterica serovar Agona str 02 O 05: Cholesterol metabolism
Organism: Salmonella enterica subsp enterica serovar Agona str 02 O 05
5 reactions and 6 genes.

- Dimethylallyl diphosphate + Isopentenyl diphosphate => Geranyl diphosphate + Diphosphate in the cytosol. Dimethylallyltranstransferase (EC 2.5.1.1), encoded by unknown gene and (SA02_RS16960 or WP_000348074.1) and unknown gene and (SA02_RS07750 or WP_001047354.1). Rhea 22411; KEGG R01658; MetaNetX MNXR97512.
- Geranyl diphosphate + Isopentenyl diphosphate => Farnesyl diphosphate + Diphosphate in the cytosol. Geranyltranstransferase (EC 2.5.1.10), encoded by ((WP_001047354.1 or SA02_RS07750) and (SA02_RS16960 or WP_000348074.1) and unknown genes or (SA02_RS16960 or WP_000348074.1). Rhea 19364; KEGG R02003; MetaNetX MNXR99634.
- Farnesyl diphosphate + Isopentenyl diphosphate => 2-trans,6-trans,10-trans-geranylgeranyl diphosphate(3-) + Diphosphate in the cytosol. Farnesyltranstransferase (EC 2.5.1.29), encoded by SA02_RS07750 or WP_001047354.1. MetaNetX MNXR55435.
- Farnesyl diphosphate + Isopentenyl diphosphate => Diphosphate + trans,trans,cis-Geranylgeranyl diphosphate in the cytosol. Farnesyltranstransferase (Trans, Trans, Cis-Geranylgeranyl Diphosphate-Generating) (EC 2.5.1.-), encoded by SA02_RS10770. MetaNetX MNXR99666.
- H+ + NADH + O2 + squalene => (S)-2,3-epoxysqualene + H2O + NAD+ in the cytosol. Squalene epoxidase (nad[c]), encoded by WP_000826828.1. MetaNetX MNXR4898.